EMBL GEMs Clostridium lentocellum DSM 5427: Cysteine Metabolism
Organism: Clostridium lentocellum DSM 5427
13 reactions and 18 genes.
The model file names no subsystems; reactions are grouped by the subsystem or pathway that their identifiers have in BiGG, VMH, KEGG or MetaCyc, so a group may be only a fragment of its pathway.

1. Alanyl aminopeptidase (cys-gly), EC 3.4.13.18
   Cys-Gly + H2O → L-Cysteine + Glycine  (cytosol)
   Genes: WP_013657078.1 or WP_013657821.1 or WP_013658015.1

2. Cysteine synthase  Thiosulfate, EC 2.5.1.47, 2.5.1.49, 4.2.99.8
   O-Acetyl-L-serine + Reduced thioredoxin + Thiosulfate ⇌ Acetate + L-Cysteine + H+ + Sulfite + Oxidized thioredoxin  (cytosol)
   Genes: WP_013656530.1

3. Cysteine Desulfhydrase, EC 4.4.1.8
   L-Cysteine + H2O → Hydrogen sulfide + Ammonium + Pyruvate  (cytosol)
   Genes: WP_013659107.1 or WP_013659113.1

4. Cysteine synthase, EC 2.5.1.65
   O-Acetyl-L-serine + Hydrogen sulfide → Acetate + L-Cysteine + H+  (cytosol)
   Genes: WP_013656530.1 or WP_013656707.1 or WP_013659114.1

5. Cysteine desulfurase
   L-Cysteine → L-Alanine + Sulfur  (cytosol)
   Genes: WP_013657143.1

6. Cysteine transaminase, EC 2.6.1.3
   2-Oxoglutarate + L-Cysteine ⇌ L-Glutamate + Mercaptopyruvate  (cytosol)
   Genes: WP_013657040.1

7. Cysteine synthase, EC 2.5.1.47, 2.5.1.65
   O-Acetyl-L-serine + Hydrogen sulfide → Acetate + L-Cysteine  (cytosol)
   Genes: WP_013656530.1

8. Sulfate adenyltransferase, EC 2.7.7.4
   ATP + GTP + H2O + Sulfate → Adenosine 5'-phosphosulfate + GDP + Phosphate + Diphosphate  (cytosol)
   Genes: WP_013658508.1 or (WP_013655113.1 and WP_013655114.1)

9. Adenylyl-sulfate kinase, EC 2.7.1.25
   Adenosine 5'-phosphosulfate + ATP → ADP + H+ + 3'-Phosphoadenylyl sulfate  (cytosol)
   Genes: WP_013658538.1

10. Phosphoadenylyl-sulfate reductase (thioredoxin), EC 1.8.4.8
   3'-Phosphoadenylyl sulfate + Reduced thioredoxin → 2 H+ + Adenosine 3',5'-bisphosphate + Sulfite + Oxidized thioredoxin  (cytosol)
   Genes: WP_013655746.1

11. 3',5'-bisphosphate nucleotidase, EC 3.1.3.7
   H2O + Adenosine 3',5'-bisphosphate → AMP + Phosphate  (cytosol)

12. Serine O-acetyltransferase, EC 2.3.1.30
   Acetyl-CoA + L-Serine ⇌ O-Acetyl-L-serine + Coenzyme A  (cytosol)
   Genes: WP_013656372.1 or WP_083801350.1

13. O-acetyl-L-serine sulfhydrylase, EC 2.5.1.47
   O-Acetyl-L-serine + Thiosulfate → Acetate + S-Sulfo-L-cysteine  (cytosol)
   Genes: WP_013656530.1 or WP_013657456.1

Genes: WP_013658538.1, WP_013656530.1, WP_013657078.1, WP_013657821.1, WP_013658015.1, WP_013659107.1, WP_013659113.1, WP_013657143.1, WP_013656707.1, WP_013659114.1, WP_013657040.1, WP_013655746.1, WP_013658508.1, WP_013655113.1, WP_013655114.1, WP_013656372.1, WP_083801350.1, WP_013657456.1